Reactions with no subsystem in Pyramidobacter piscolens W5455
Subsystem of AGORA 1.03 Pyramidobacter piscolens W5455, a genome-scale metabolic model of Pyramidobacter piscolens W5455. It holds 2 reactions and 8 genes.

reaction | equation | compartment | EC | gene rule | PMID
ATP synthase (four protons for one ATP) | ADP [cytosol] + 4 H+ [extracellular space] + phosphate [cytosol] <-> ATP [cytosol] + H2O [cytosol] + 3 H+ [cytosol] | several | 3.6.3.14 | 352165.3.peg.2021 and 352165.3.peg.2022 and 352165.3.peg.2023 and 352165.3.peg.2024 and 352165.3.peg.2025 and 352165.3.peg.2026 and 352165.3.peg.2027 and 352165.3.peg.2028 | -
biomass430 | 0.0030965 10-Formyltetrahydrofolate + 0.0030965 2-Demethylmenaquinone 8 + 0.0030965 5-Methyltetrahydrofolate + 0.0030965 acyl carrier protein + 0.025011 Peptidoglycan polymer (n subunits) + 0.0030965 Adenosylcobalamin + 0.42793 L-alanine + 0.0030965 S-Adenosyl-L-methionine + 0.2467 L-argininium(1+) + 0.20083 L-asparagine + 0.20083 L-aspartate(1-) + 40.1102 ATP + 0.0030965 calcium(2+) + 0.0030965 Chloride + 0.010648 cardiolipin (tetraoctadecanoyl, n-C18:0) + 0.010648 cardiolipin (14-methyl-hexadecanoyl, anteiso-C17) + 0.010648 cardiolipin (15-methyl-hexadecanoyl, iso-C17) + 0.0030965 CoA + 0.0030965 Co2+ + 0.025011 core oligosaccharide lipid A + 0.084104 CTP + 0.0030965 Cu2+ + 0.076146 L-cysteine + 0.012866 dATP + 0.019172 dCTP + 0.019172 dGTP + DNA replication + 0.012866 dTTP + 0.0030965 FAD + 0.0030965 Fe2+ + 0.0030965 Fe3+ + 0.21909 L-glutamine + 0.21909 L-glutamate(1-) + 0.50987 Glycine + 0.0030965 Reduced glutathione + 0.13541 GTP + 35.5403 H2O + 0.079264 L-histidine + 0.2418 L-isoleucine + 0.0030965 potassium + 0.37539 L-leucine + 0.28544 L-lysinium(1+) + 0.1278 L-methionine + 0.0030965 magnesium + 0.0030965 Mn2+ + 0.0030965 Menaquinone 8 + 0.0030965 NAD+ + 0.0030965 NADP+ + 0.010648 phosphatidylethanolamine (dioctadecanoyl, n-C18:0) + 0.010648 Phosphatidylethanolamine (14-methyl-hexadecanoyl, anteiso-C17) + 0.010648 Phosphatidylethanolamine (15-methyl-hexadecanoyl, iso-C17) + 0.010648 Phosphatidylglycerol (dioctadecanoyl, n-C18:0) + 0.010648 Phosphatidylglycerol (14-methyl-hexadecanoyl, anteiso-C17) + 0.010648 Phosphatidylglycerol (15-methyl-hexadecanoyl, iso-C17) + 0.15452 L-phenylalanine + 0.0030965 Protoheme + 0.18435 L-proline + Protein biosynthesis + 0.0030965 Putrescine + 0.0030965 Pyridoxal 5-phosphate + 0.0030965 Ubiquinone-8 + 0.0030965 Riboflavin + RNA transcription + 0.17946 L-serine + 0.0030965 Siroheme + 0.0030965 sulfate + 0.0030965 Spermidine + 0.0030965 5,6,7,8-Tetrahydrofolate + 0.0030965 Thiamine diphosphate + 0.21107 L-threonine + 0.047202 L-tryptophan + 0.12068 L-tyrosine + 0.025011 Undecaprenyl diphosphate + 0.090832 UTP + 0.35223 L-valine + 0.0030965 Zinc -> 0.025011 Peptidoglycan polymer (n-1 subunits) + 40 ADP + 0.0030965 apoprotein + Produced biomass + 0.0030965 Cobinamide + 0.0030965 5,6-Dimethylbenzimidazole + 40 H+ + 39.9969 phosphate + 0.48459 Diphosphate | cytosol | - | - | -